One subsystem of AUG15_reduced_model_CF_ZeLa_P4_Bio144 (LewisLabUCSD/iCHO3K), a genome-scale metabolic model of an organism or community that the file does not name: 32 reactions and 52 genes.

- 2-oxoglutarate + 3-hydroxy-l-kynurenine => l-glutamate(1-) + 4-(2-amino-3-hydroxyphenyl)-2,4-dioxobutanoate in the mitochondrion. 3-Hydroxy-L-kynurenine:2-oxoglutarate aminotransferase (EC 2.6.1.7), encoded by Got2 or LOC100771752 or Kyat3 or Kyat1.
- 4-(2-amino-3-hydroxyphenyl)-2,4-dioxobutanoate <=> h2o + xanthurenic acid in the mitochondrion. Spontaneous reaction, no gene assigned.
- 2-oxoglutarate + 3-hydroxy-l-kynurenine <=> h2o + l-glutamate(1-) + xanthurenic acid in the mitochondrion. Kynurenine-Oxoglutarate Transaminase, encoded by Aadat.
- 2-oxoglutarate + l-kynurenine <=> h2o + l-glutamate(1-) + kynurenate in the mitochondrion. Kynurenine-Oxoglutarate Transaminase, encoded by Kyat3 or Kyat1.
- 4-(2-aminophenyl)-2,4-dioxobutanoate <=> h2o + kynurenate in the mitochondrion. 4-(2-Aminophenyl)-2,4-dioxobutanoate dehydratase (mitochondrial), no gene assigned.
- h2o + o2 + 5-hydroxyindoleacetaldehyde => proton + hydrogen peroxide + 5-hydroxyindoleacetate in the cytosol. 5-Hydroxyindoleacetaldehyde:oxygen oxidoreductase (EC 1.2.3.1), encoded by LOC100759157 or LOC100760212 or LOC100765484 or LOC113830655 or LOC100760504.
- h2o + nicotinamide adenine dinucleotide + 5-hydroxyindoleacetaldehyde <=> 2 proton + nicotinamide adenine dinucleotide - reduced + 5-hydroxyindoleacetate in the cytosol. 5-Hydroxyindoleacetaldehyde:NAD+ oxidoreductase Tryptophan metabolism EC:1.2.1.3, encoded by Aldh7a1 or LOC100757658 or Aldh1b1.
- 2 acetyl-coa <=> coenzyme a + acetoacetyl-coa in the cytosol. acetyl-CoA C-acetyltransferase (EC 2.3.1.9), encoded by LOC100760000 or LOC103163371.
- 2 acetyl-coa <=> coenzyme a + acetoacetyl-coa in the mitochondrion. acetyl-CoA C-acetyltransferase, mitochondrial, encoded by (Hadha and Hadhb) or Acat1 or LOC103163371.
- proton + nicotinamide adenine dinucleotide - reduced + acetoacetyl-coa <=> nicotinamide adenine dinucleotide + (s)-3-hydroxybutanoyl-coa in the mitochondrion. 3-hydroxyacyl-CoA dehydrogenase (acetoacetyl-CoA) (mitochondria) (EC 1.1.1.35), encoded by Hsd17b10 or Hadh or (Hadha and Hadhb).
- (s)-3-hydroxybutanoyl-coa <=> h2o + crotonoyl-coa in the mitochondrion. 3-hydroxyacyl-CoA dehydratase (3-hydroxybutanoyl-CoA) (mitochondria) (EC 4.2.1.150, 4.2.1.17, 4.2.1.55), encoded by Auh or (Hadha and Hadhb) or Echs1.
- proton + ubiquinone-10 + glutaryl coenzyme a <=> co2 + ubiquinol-10 + crotonoyl-coa in the mitochondrion. Glutaryl Coenzyme A: (Acceptor) 2, 3-Oxidoreductase (Decarboxylating), encoded by Gcdh.
- h2o + nicotinamide adenine dinucleotide + indole 3 acetaldehyde c10h9no => 2 proton + nicotinamide adenine dinucleotide - reduced + indole 3 acetate c10h8no2 in the mitochondrion. aldehyde dehydrogenase (indole-3-acetaldehyde, NAD), mitochondrial (EC 1.2.1.3), encoded by Aldh1b1 or Aldh4a1 or Aldh2.
- proton + flavin adenine dinucleotide oxidized + glutaryl coenzyme a => co2 + flavin adenine dinucleotide reduced + crotonoyl-coa in the mitochondrion. glutaryl-CoA dehydrogenase (mitochondria) (EC 1.3.8.6, 1.3.99.7), encoded by Gcdh.
- proton + nicotinamide adenine dinucleotide - reduced + acetoacetyl-coa <=> nicotinamide adenine dinucleotide + (s)-3-hydroxybutanoyl-coa in the peroxisome. 3-hydroxyacyl-CoA dehydrogenase (acetoacetyl-CoA) (peroxisome) (EC 1.1.1.35), encoded by Ehhadh or Hsd17b4.
- (s)-3-hydroxybutanoyl-coa <=> h2o + crotonoyl-coa in the peroxisome. 3-hydroxyacyl-CoA dehydratase (3-hydroxybutanoyl-CoA) (perioxisome) (EC 4.2.1.150, 4.2.1.17, 4.2.1.55), encoded by Ehhadh or Hsd17b4 or Ech1.
- 2-oxoglutarate + l-kynurenine => l-glutamate(1-) + 4-(2-aminophenyl)-2,4-dioxobutanoate in the mitochondrion. L-Kynurenine:2-oxoglutarate aminotransferase, mitochondrial (EC 2.6.1.7), encoded by Got2 or LOC100771752 or Kyat3 or Kyat1.
- proton + l-tryptophan => co2 + tryptamine cytosol in the cytosol. L-Tryptophan decarboxy-lyase (EC 4.1.1.28), encoded by Ddc.
- h2o + o2 + tryptamine cytosol => ammonium + hydrogen peroxide + indole 3 acetaldehyde c10h9no in the cytosol. Tryptamine:oxygen oxidoreductase(deaminating)(flavin-containing) (EC 1.4.3.21, 1.4.3.22, 1.4.3.4), encoded by Maob or LOC100763954 or LOC100760815 or Aoc2.
- h2o + nicotinamide adenine dinucleotide + indole 3 acetaldehyde c10h9no => 2 proton + nicotinamide adenine dinucleotide - reduced + indole 3 acetate c10h8no2 in the cytosol. aldehyde dehydrogenase (indole-3-acetaldehyde, NAD) (EC 1.2.1.3), encoded by LOC100756470 or LOC100757371 or Aldh7a1 or Aldh1a2 or LOC100757658 or Aldh3b2 or Aldh1a2 or LOC100755596 or LOC100761706 or LOC100768367 or LOC100768654 or Aldh1a2 or Aldh9a1 or Aldh1a3.
- o2 + melatn c => formyl-n-acetyl-5-methoxykynurenamine in the cytosol. Melatonin:oxygen 2,3-dioxygenase (indole-decyclizing) (EC 1.13.11.52), encoded by Ido2 or Ido1.
- 4 proton + 3 melatn c + 4 superoxide anion <=> 2 h2o + 3 formyl-n-acetyl-5-methoxykynurenamine in the cytosol. RE2439, no gene assigned.
- o2 + l-tryptophan => l formylkynurenine c11h12n2o4 in the cytosol. L-Tryptophan:oxygen 2,3-oxidoreductase (decyclizing) (EC 1.13.11.11, 1.13.11.52), encoded by Tdo2 or Ido2 or Ido1.
- h2o + l formylkynurenine c11h12n2o4 => proton + formate + l-kynurenine in the cytosol. N-Formyl-L-kynurenine amidohydrolase (EC 3.5.1.9), encoded by Afmid.
- proton + o2 + nicotinamide adenine dinucleotide phosphate - reduced + l-kynurenine => h2o + nicotinamide adenine dinucleotide phosphate + 3 hydroxy l kynurenine c10h12n2o4 in the cytosol. kynurenine 3-monooxygenase (EC 1.14.13.9), encoded by Kmo.
- h2o + 3 hydroxy l kynurenine c10h12n2o4 => l-alanine + 3 hydroxyanthranilate c7h7no3 in the cytosol. 3-Hydroxy-L-kynurenine hydrolase (EC 3.7.1.3), encoded by LOC100771448.
- o2 + 3 hydroxyanthranilate c7h7no3 => proton + 2 amino 3 carboxymuconate semialdehyde c7h6no5 in the cytosol. 3-hydroxyanthranilate 3,4-dioxygenase (EC 1.13.11.6), encoded by Haao.
- proton + 2 amino 3 carboxymuconate semialdehyde c7h6no5 => co2 + 2-aminomuconate 6-semialdehyde in the cytosol. picolinic acid decarboxylase (EC 4.1.1.45), encoded by Acmsd.
- h2o + nicotinamide adenine dinucleotide + 2-aminomuconate 6-semialdehyde <=> 2 proton + nicotinamide adenine dinucleotide - reduced + 2-aminomuconate in the cytosol. 2-Aminomuconate semialdehyde:NAD+ 6-oxidoreductase Tryptophan metabolism EC:1.2.1.32, no gene assigned.
- proton + h2o + nicotinamide adenine dinucleotide phosphate - reduced + 2-aminomuconate => ammonium + nicotinamide adenine dinucleotide phosphate + 2 oxoadipate c6h6o5 in the cytosol. 2-aminomuconate reductase (EC 1.5.1.-), no gene assigned.
- 2-oxoglutarate [mitochondrion] + 2 oxoadipate c6h6o5 [cytosol] <=> 2-oxoglutarate [cytosol] + 2 oxoadipate c6h6o5 [mitochondrion]. 2-oxoadipate shuttle (cytosol/mitochondria), encoded by Slc25a21.
- 2 amino 3 carboxymuconate semialdehyde c7h6no5 => proton + h2o + quinolinic acid in the cytosol. Quinolinate Synthase (Eukaryotic), no gene assigned.

Genes: Slc25a21, Haao, Got2, LOC100771752, Kyat3, Kyat1, LOC100759157, LOC100760212, LOC100765484, LOC113830655, LOC100760504, Aldh7a1, LOC100757658, Aldh1b1, LOC100760000, LOC103163371, Hadha, Hadhb, Acat1, LOC100756470, LOC100757371, Aldh1a2, Aldh3b2, LOC100755596, LOC100761706, LOC100768367, LOC100768654, Aldh9a1, Aldh1a3, Aldh4a1, Aldh2, Auh, Echs1, Afmid, Gcdh, Hsd17b10, Hadh, Ehhadh, Hsd17b4, LOC100771448, Kmo, Ddc, Ido2, Ido1, Acmsd, Aadat, Tdo2, Maob, LOC100763954, LOC100760815, Aoc2, Ech1

Subsystem: TRYPTOPHAN METABOLISM